Two-component system - Arthrobacter sp. PGP41
KEGG pathway arth02020
Organism: Arthrobacter sp. PGP41 (Prokaryotes > Bacteria > Actinomycetota > Arthrobacter)
Derived from the reference map by orthology, which does not show that the pathway is active here.
Class: Environmental Information Processing > Signal transduction

## Interactions and regulation (reference wiring, genes placed by orthology)
  Key: -> activation, -| inhibition, => induced expression, =| repressed expression, --- binding, -+- dissociation, ..> indirect effect, -/- lost interaction, ... state change.
  Orthophosphate is linked to C3B78_04135 [phoR]/C3B78_15370 [phoR] (relation type not given)
  Orthophosphate is linked to C3B78_03425 [senX3] (relation type not given)
  C3B78_03425 [senX3] -> C3B78_03430 [regX3] (phosphorylation)
  C3B78_03430 [regX3] => pstS; C3B78_03425 [senX3]
  Potassium cation -> C3B78_15060 [kdpD]
  C3B78_15060 [kdpD] -> C3B78_15065 [kdpE] (phosphorylation)
  CO is linked to C3B78_11115 [devS] (relation type not given)
  C3B78_11115 [devS] -> C3B78_11110 [devR] (phosphorylation)
  Nitric oxide is linked to C3B78_11115 [devS] (relation type not given)
  C3B78_13070 [mtrB] -> C3B78_13075 [mtrA] (phosphorylation)
  C3B78_13075 [mtrA] => C3B78_00005 [dnaA]

## Genes
  C3B78_04135: two-component sensor histidine kinase [K07636; EC 2.7.13.3]
  C3B78_15370: two-component sensor histidine kinase [K07636; EC 2.7.13.3]
  C3B78_00500: alkaline phosphatase [K01113; EC 3.1.3.1]
  [EC:3.1.3.1]
  C3B78_03365: alkaline phosphatase [K01113; EC 3.1.3.1]
  C3B78_05230: alkaline phosphatase [K01113; EC 3.1.3.1]
  C3B78_15865: alkaline phosphatase [K01113; EC 3.1.3.1]
  C3B78_03425: two-component sensor histidine kinase [K07768; EC 2.7.13.3]
  C3B78_03430: DNA-binding response regulator [K07776]
  pstS (C3B78_01450): phosphate ABC transporter substrate-binding protein PstS [K02040]
  C3B78_15060: histidine kinase [K07646; EC 2.7.13.3]
  C3B78_15065: DNA-binding response regulator [K07667]
  C3B78_00515: transporter [K07793]
  C3B78_02250: tripartite tricarboxylate transporter TctA [K07793]
  C3B78_09500: hypothetical protein [K07793]
  C3B78_00510: tripartite tricarboxylate transporter TctB family protein [K07794]
  C3B78_02255: hypothetical protein [K07794]
  C3B78_00520: tripartite tricarboxylate transporter substrate binding protein [K07795]
  C3B78_02260: C4-dicarboxylate ABC transporter substrate-binding protein [K07795]
  C3B78_09505: hypothetical protein [K07795]
  C3B78_09885: heme
  C3B78_00405: glycoside hydrolase 68 family protein [K00692; EC 2.4.1.10]
  C3B78_13190: signal protein PDZ [K08372; EC 3.4.21.-]
  C3B78_13070: two-component sensor histidine kinase [K07654; EC 2.7.13.3]
  C3B78_13075: DNA-binding response regulator [K07670]
  C3B78_00005: chromosomal replication initiator protein DnaA [K02313]
  C3B78_16065: metal ABC transporter substrate-binding protein [K11601]
  C3B78_16060: ABC transporter [K11603; EC 7.2.2.5]
  C3B78_16055: hypothetical protein [K11602]
  C3B78_13965: peptidase M15 [K07260; EC 3.4.17.14]
  C3B78_06640: CoA ester lyase [K01644; EC 4.1.3.34]
  C3B78_08365: CoA ester lyase [K01644; EC 4.1.3.34]
  C3B78_14500: CoA ester lyase [K01644; EC 4.1.3.34]
  C3B78_16735: NAD-dependent malic enzyme [K00027; EC 1.1.1.38]
  C3B78_18865: NAD-dependent malic enzyme [K00027; EC 1.1.1.38]
  C3B78_11115: histidine kinase [K07682; EC 2.7.13.3]
  C3B78_11110: DNA-binding response regulator [K07695]
  C3B78_12880: hypothetical protein [K02651]
  C3B78_14015: Flp family type IVb pilin [K02651]
  C3B78_14055: Flp family type IVb pilin [K02651]
  C3B78_14030: pilus assembly protein CpaB [K02279]
  C3B78_14070: flagellar biosynthesis protein FlgA [K02279]
  C3B78_14035: pilus assembly protein CpaE [K02282]
  C3B78_14075: pilus assembly protein CpaE [K02282]
  C3B78_12895: pilus assembly protein CpaF [K02283; EC 7.4.2.8]
  C3B78_14040: pilus assembly protein CpaF [K02283; EC 7.4.2.8]
  C3B78_14080: pilus assembly protein CpaF [K02283; EC 7.4.2.8]
  C3B78_16505: secretion system protein E [K02283; EC 7.4.2.8]
  C3B78_12890: type II secretion system protein F [K12510]
  C3B78_14045: type II secretion system protein F [K12510]
  C3B78_14085: type II secretion system protein F [K12510]
  C3B78_16500: hypothetical protein [K12510]
  C3B78_12885: type II secretion system protein F [K12511]
  C3B78_14050: secretion system protein [K12511]
  C3B78_14090: secretion system protein [K12511]
  C3B78_16495: secretion system protein [K12511]
  C3B78_12045: transcriptional regulator [K04751]
  glnA (C3B78_07570): type I glutamate--ammonia ligase [K01915; EC 6.3.1.2]
  glnA (C3B78_07590): type I glutamate--ammonia ligase [K01915; EC 6.3.1.2]
  C3B78_02515: Short chain fatty acid transporter [K02106]
  C3B78_02505: acetyl-CoA acetyltransferase [K00626; EC 2.3.1.9]
  C3B78_08565: acetyl-CoA C-acyltransferase [K00626; EC 2.3.1.9]
  C3B78_09940: acetyl-CoA C-acyltransferase [K00626; EC 2.3.1.9]
  C3B78_10095: acetyl-CoA C-acyltransferase [K00626; EC 2.3.1.9]
  C3B78_14300: acetyl-CoA C-acyltransferase [K00626; EC 2.3.1.9]
  C3B78_07270: C4-dicarboxylate transporter DctA [K11103]
  C3B78_08385: C4-dicarboxylate transporter DctA [K11103]
  C3B78_15635: hypothetical protein [K03092]
  C3B78_17305: C4-dicarboxylate ABC transporter substrate-binding protein [K11688]
  C3B78_17300: hypothetical protein [K11689]
  C3B78_17295: ABC transporter permease [K11690]
  C3B78_16590: Crp/Fnr family transcriptional regulator [K10914]
  C3B78_03140: glutaminase [K01425; EC 3.5.1.2]
  C3B78_07700: cytochrome ubiquinol oxidase subunit I [K00425; EC 7.1.1.7]
  cydB (C3B78_07705): cytochrome d ubiquinol oxidase subunit II [K00426; EC 7.1.1.7]
  C3B78_15855: low molecular weight phosphatase family protein [K25307; EC 3.1.3.48]
  C3B78_18230: protein-tyrosine-phosphatase [K25307; EC 3.1.3.48]
  C3B78_04145: Hpt domain-containing protein [K20976]
